Path2Models BMID000000141322: Phenylpropanoid biosynthesis
Organism: Rickettsia australis (strain Cutlack)
1 reaction and 1 gene.
The model assigns no subsystems; reactions are grouped by the KEGG pathway of their KEGG reaction, so a group may be only a fragment of its pathway. Arrows are two-way because the pipeline did not curate directions.

1. beta-D-Glucosyl-2-coumarinate glucohydrolase (MNXR942_i), EC 3.2.1.21
   H2O + cis-beta-D-glucosyl-2-hydroxycinnamate <=> cis-2-coumarate + D-glucopyranose  (intracellular)
   Genes: MC5_02315
   KEGG R04998